AA6 (Toepfer-Lab/C7-maize-syncom): Membrane Lipid Metabolism
Organism: an organism or community that the file does not name
46 reactions and 17 genes.
The model file names no subsystems; reactions are grouped by the subsystem or pathway that their identifiers have in BiGG, VMH, KEGG or MetaCyc, so a group may be only a fragment of its pathway.

1. Acetyl-CoA C-acetyltransferase (ACACT1r), EC 2.3.1.9
   2 Acetyl-CoA <=> Acetoacetyl-CoA + Coenzyme A  (cytosol)
   Genes: WP_079217197.1 or WP_079217203.1 or WP_079217610.1 or WP_079219327.1

2. 3-hydroxyacyl-CoA dehydrogenase (acetoacetyl-CoA) (HACD1), EC 1.1.1.35
   Acetoacetyl-CoA + H+ + Nicotinamide adenine dinucleotide - reduced <=> (S)-3-Hydroxybutanoyl-CoA + Nicotinamide adenine dinucleotide  (cytosol)
   Genes: WP_079216194.1

3. 3-hydroxyacyl-CoA dehydratase (3-hydroxybutanoyl-CoA) (ECOAH1), EC 4.2.1.150, 4.2.1.17, 4.2.1.55
   (S)-3-Hydroxybutanoyl-CoA <=> Crotonoyl-CoA + H2O  (cytosol)
   Genes: WP_079218255.1 or WP_079218367.1

4. Acyl-CoA dehydrogenase (butanoyl-CoA) (ACOAD1fr)
   Crotonoyl-CoA + Flavin adenine dinucleotide reduced => Butanoyl-CoA + Flavin adenine dinucleotide oxidized  (cytosol)
   Genes: WP_079214558.1

5. Acetyl-CoA C-acyltransferase (butanoyl-CoA) (r) (ACACT2r), EC 2.3.1.16, 2.3.1.9
   Acetyl-CoA + Butanoyl-CoA <=> 3-Oxohexanoyl-CoA + Coenzyme A  (cytosol)
   Genes: WP_079217197.1

6. 3-hydroxyacyl-CoA dehydrogenase (3-oxohexanoyl-CoA) (HACD2), EC 1.1.1.211, 1.1.1.35
   3-Oxohexanoyl-CoA + H+ + Nicotinamide adenine dinucleotide - reduced <=> (S)-3-Hydroxyhexanoyl-CoA + Nicotinamide adenine dinucleotide  (cytosol)
   Genes: WP_079217198.1

7. 3-hydroxyacyl-CoA dehydratase (3-hydroxyhexanoyl-CoA) (ECOAH2), EC 4.2.1.17, 4.2.1.74
   (S)-3-Hydroxyhexanoyl-CoA <=> H2O + Trans-Hex-2-enoyl-CoA  (cytosol)
   Genes: WP_079214803.1 or WP_079218255.1 or WP_079218367.1

8. Acyl-CoA dehydrogenase (hexanoyl-CoA) (ACOAD2f), EC 1.3.99.3
   Flavin adenine dinucleotide oxidized + Hexanoyl-CoA (n-C6:0CoA) <=> Flavin adenine dinucleotide reduced + Trans-Hex-2-enoyl-CoA  (cytosol)
   Genes: WP_079214558.1 or WP_079218538.1

9. 3-hydroxyacyl-CoA dehydrogenase (3-oxohexanoyl-CoA) (HACD2i), EC 1.1.1.211, 1.1.1.35
   (S)-3-Hydroxyhexanoyl-CoA + Nicotinamide adenine dinucleotide => 3-Oxohexanoyl-CoA + H+ + Nicotinamide adenine dinucleotide - reduced  (cytosol)
   Genes: WP_079216194.1

10. Acyl-CoA dehydrogenase (butanoyl-CoA) (ACOAD1f), EC 1.3.3.6, 1.3.8.1, 1.3.8.7, 1.3.99.-, 1.3.99.3
   Butanoyl-CoA + Flavin adenine dinucleotide oxidized => Crotonoyl-CoA + Flavin adenine dinucleotide reduced  (cytosol)
   Genes: WP_079214558.1 or WP_079218538.1

11. Acetyl-CoA C-acyltransferase (hexanoyl-CoA) (r) (ACACT3r), EC 2.3.1.9
   Acetyl-CoA + Hexanoyl-CoA (n-C6:0CoA) <=> 3-Oxooctanoyl-CoA + Coenzyme A  (cytosol)
   Genes: WP_079217197.1

12. 3-hydroxyacyl-CoA dehydrogenase (3-oxooctanoyl-CoA) (HACD3), EC 1.1.1.211, 1.1.1.35
   3-Oxooctanoyl-CoA + H+ + Nicotinamide adenine dinucleotide - reduced <=> (S)-3-Hydroxyoctanoyl-CoA + Nicotinamide adenine dinucleotide  (cytosol)
   Genes: WP_079217198.1

13. 3-hydroxyacyl-CoA dehydratase (3-hydroxyoctanoyl-CoA) (ECOAH3), EC 4.2.1.17, 4.2.1.74
   (S)-3-Hydroxyoctanoyl-CoA <=> H2O + Trans-Oct-2-enoyl-CoA  (cytosol)
   Genes: WP_079214803.1 or WP_079218255.1 or WP_079218367.1

14. Acyl-CoA dehydrogenase (octanoyl-CoA) (ACOAD3f), EC 1.3.3.6, 1.3.8.7, 1.3.8.8, 1.3.99.-, 1.3.99.3
   Flavin adenine dinucleotide oxidized + Octanoyl-CoA (n-C8:0CoA) <=> Flavin adenine dinucleotide reduced + Trans-Oct-2-enoyl-CoA  (cytosol)
   Genes: WP_079214558.1 or WP_079218538.1

15. 3-hydroxyacyl-CoA dehydrogenase (3-oxooctanoyl-CoA) (HACD3i), EC 1.1.1.211, 1.1.1.35
   (S)-3-Hydroxyoctanoyl-CoA + Nicotinamide adenine dinucleotide => 3-Oxooctanoyl-CoA + H+ + Nicotinamide adenine dinucleotide - reduced  (cytosol)
   Genes: WP_079216194.1

16. Acetyl-CoA C-acyltransferase (octanoyl-CoA) (r) (ACACT4r), EC 2.3.1.16, 2.3.1.9
   Acetyl-CoA + Octanoyl-CoA (n-C8:0CoA) <=> 3-Oxodecanoyl-CoA + Coenzyme A  (cytosol)
   Genes: WP_079217197.1

17. 3-hydroxyacyl-CoA dehydrogenase (3-oxodecanoyl-CoA) (HACD4), EC 1.1.1.211, 1.1.1.35
   3-Oxodecanoyl-CoA + H+ + Nicotinamide adenine dinucleotide - reduced <=> (S)-3-Hydroxydecanoyl-CoA + Nicotinamide adenine dinucleotide  (cytosol)
   Genes: WP_079217198.1

18. 3-hydroxyacyl-CoA dehydratase (3-hydroxydecanoyl-CoA) (ECOAH4), EC 4.2.1.17, 4.2.1.74
   (S)-3-Hydroxydecanoyl-CoA <=> Trans-Dec-2-enoyl-CoA + H2O  (cytosol)
   Genes: WP_079214803.1 or WP_079218255.1 or WP_079218367.1

19. Acyl-CoA dehydrogenase (decanoyl-CoA) (ACOAD4f), EC 1.3.99.3
   Decanoyl-CoA (n-C10:0CoA) + Flavin adenine dinucleotide oxidized <=> Trans-Dec-2-enoyl-CoA + Flavin adenine dinucleotide reduced  (cytosol)
   Genes: WP_079214558.1 or WP_079218538.1

20. 3-hydroxyacyl-CoA dehydrogenase (3-oxodecanoyl-CoA) (HACD4i), EC 1.1.1.211, 1.1.1.35
   (S)-3-Hydroxydecanoyl-CoA + Nicotinamide adenine dinucleotide => 3-Oxodecanoyl-CoA + H+ + Nicotinamide adenine dinucleotide - reduced  (cytosol)
   Genes: WP_079216194.1

21. Acetyl-CoA C-acyltransferase (decanoyl-CoA) (r) (ACACT5r), EC 2.3.1.9
   Acetyl-CoA + Decanoyl-CoA (n-C10:0CoA) <=> 3-Oxododecanoyl-CoA + Coenzyme A  (cytosol)
   Genes: WP_079217197.1

22. 3-hydroxyacyl-CoA dehydrogenase (3-oxododecanoyl-CoA) (HACD5), EC 1.1.1.211, 1.1.1.35
   3-Oxododecanoyl-CoA + H+ + Nicotinamide adenine dinucleotide - reduced <=> (S)-3-Hydroxydodecanoyl-CoA + Nicotinamide adenine dinucleotide  (cytosol)
   Genes: WP_079217198.1

23. 3-hydroxyacyl-CoA dehydratase (3-hydroxydodecanoyl-CoA) (ECOAH5), EC 4.2.1.17, 4.2.1.74
   (S)-3-Hydroxydodecanoyl-CoA <=> H2O + Trans-Dodec-2-enoyl-CoA  (cytosol)
   Genes: WP_079218255.1 or WP_079218367.1

24. Acyl-CoA dehydrogenase (dodecanoyl-CoA) (ACOAD5f), EC 1.3.3.6, 1.3.8.7, 1.3.8.8, 1.3.99.-, 1.3.99.3
   Dodecanoyl-CoA (n-C12:0CoA) + Flavin adenine dinucleotide oxidized <=> Flavin adenine dinucleotide reduced + Trans-Dodec-2-enoyl-CoA  (cytosol)
   Genes: WP_079214558.1 or WP_079218538.1

25. 3-hydroxyacyl-CoA dehydrogenase (3-oxododecanoyl-CoA) (HACD5i), EC 1.1.1.211, 1.1.1.35
   (S)-3-Hydroxydodecanoyl-CoA + Nicotinamide adenine dinucleotide => 3-Oxododecanoyl-CoA + H+ + Nicotinamide adenine dinucleotide - reduced  (cytosol)
   Genes: WP_079216194.1

26. Acetyl-CoA C-acyltransferase (tetradecanoyl-CoA) (r) (ACACT7r), EC 2.3.1.155, 2.3.1.16, 2.3.1.9
   Acetyl-CoA + Tetradecanoyl-CoA (n-C14:0CoA) <=> 3-Oxohexadecanoyl-CoA + Coenzyme A  (cytosol)
   Genes: WP_079217197.1

27. 3-hydroxyacyl-CoA dehydrogenase (3-oxohexadecanoyl-CoA) (HACD7), EC 1.1.1.211, 1.1.1.35
   3-Oxohexadecanoyl-CoA + H+ + Nicotinamide adenine dinucleotide - reduced <=> (S)-3-Hydroxyhexadecanoyl-CoA + Nicotinamide adenine dinucleotide  (cytosol)
   Genes: WP_079217198.1

28. 3-hydroxyacyl-CoA dehydratase (3-hydroxyhexadecanoyl-CoA) (ECOAH7), EC 4.2.1.17, 4.2.1.74
   (S)-3-Hydroxyhexadecanoyl-CoA <=> H2O + Trans-Hexadec-2-enoyl-CoA  (cytosol)
   Genes: WP_079214803.1 or WP_079218255.1 or WP_079218367.1

29. Acyl-CoA dehydrogenase (hexadecanoyl-CoA) (ACOAD7f), EC 1.3.3.6, 1.3.8.7, 1.3.8.8, 1.3.8.9, 1.3.99.-, 1.3.99.3
   Flavin adenine dinucleotide oxidized + Palmitoyl-CoA (n-C16:0CoA) <=> Flavin adenine dinucleotide reduced + Trans-Hexadec-2-enoyl-CoA  (cytosol)
   Genes: WP_079214558.1 or WP_079217199.1 or WP_079218538.1

30. 3-cis-2-trans-enoyl-CoA isomerase (CTECOAI7), EC 5.3.3.8
   Hexadecenoyl-CoA (n-C16:1CoA) <=> Trans-Hexadec-2-enoyl-CoA  (cytosol)
   Genes: WP_079218367.1

31. 3-hydroxyacyl-CoA dehydrogenase (3-oxohexadecanoyl-CoA) (HACD7i), EC 1.1.1.211, 1.1.1.35
   (S)-3-Hydroxyhexadecanoyl-CoA + Nicotinamide adenine dinucleotide => 3-Oxohexadecanoyl-CoA + H+ + Nicotinamide adenine dinucleotide - reduced  (cytosol)
   Genes: WP_079216194.1

32. Acetyl-CoA carboxylase (ACCOAC), EC 6.4.1.2
   Acetyl-CoA + ATP + Bicarbonate => ADP + H+ + Malonyl CoA + Phosphate  (cytosol)
   Genes: (WP_077236336.1 and WP_079215405.1 and WP_079217055.1) or (WP_079215405.1 and WP_079217054.1 and WP_079217055.1) or (WP_077236336.1 and WP_079215405.1 and WP_079217054.1 and WP_079217055.1)

33. Acyl-CoA dehydrogenase (tetradecanoyl-CoA) (ACOAD6f), EC 1.3.3.6, 1.3.8.7, 1.3.8.8, 1.3.8.9, 1.3.99.-, 1.3.99.3
   Flavin adenine dinucleotide oxidized + Tetradecanoyl-CoA (n-C14:0CoA) <=> Flavin adenine dinucleotide reduced + Trans-Tetradec-2-enoyl-CoA  (cytosol)
   Genes: WP_079214558.1 or WP_079218538.1

34. 3-cis-2-trans-enoyl-CoA isomerase (CTECOAI6), EC 5.3.3.8
   Tetradecenoyl-CoA (n-C14:1CoA) <=> Trans-Tetradec-2-enoyl-CoA  (cytosol)
   Genes: WP_079218367.1

35. 3-hydroxyacyl-CoA dehydratase (3-hydroxytetradecanoyl-CoA) (ECOAH6), EC 4.2.1.17, 4.2.1.74
   (S)-3-Hydroxytetradecanoyl-CoA <=> H2O + Trans-Tetradec-2-enoyl-CoA  (cytosol)
   Genes: WP_079214803.1 or WP_079218255.1 or WP_079218367.1

36. Acyl-CoA dehydrogenase (octadecanoyl-CoA) (ACOAD8f)
   Flavin adenine dinucleotide oxidized + Stearoyl-CoA (n-C18:0CoA) <=> Flavin adenine dinucleotide reduced + Trans-Octadec-2-enoyl-CoA  (cytosol)
   Genes: WP_079214558.1 or WP_079217199.1 or WP_079218538.1

37. 3-cis-2-trans-enoyl-CoA isomerase (CTECOAI8), EC 5.3.3.8
   Octadecenoyl-CoA (n-C18:1CoA) <=> Trans-Octadec-2-enoyl-CoA  (cytosol)
   Genes: WP_079218367.1

38. 3-hydroxyacyl-CoA dehydratase (3-hydroxyoctadecanoyl-CoA) (ECOAH8), EC 4.2.1.134, 4.2.1.17
   (S)-3-Hydroxyoctadecanoyl-CoA <=> H2O + Trans-Octadec-2-enoyl-CoA  (cytosol)
   Genes: WP_079218255.1 or WP_079218367.1

39. Acetyl-CoA:oxalate CoA-transferase (ACOXT)
   Acetyl-CoA + Oxalate <=> Acetate + Oxalyl-CoA  (cytosol)
   Genes: WP_079214560.1

40. Acetyl-CoA C-acyltransferase (3-oxovaleryl-CoA) (VCACT)
   Acetyl-CoA + Propanoyl-CoA <=> 3-Ocopentanoyl-CoA + Coenzyme A  (cytosol)

41. 3-hydroxyacyl-CoA dehydrogenase (3-hydroxyacyl-CoA dehydrogenase (3-oxovaleryl-CoA)) (HVCD)
   3-Ocopentanoyl-CoA + H+ + Nicotinamide adenine dinucleotide - reduced <=> 3-Hydroxypentoyl-CoA + Nicotinamide adenine dinucleotide  (cytosol)
   Genes: WP_079216194.1

42. 3-hydroxyacyl-CoA dehydratase (3-hydroxypentanoyl-CoA) (VECOAH)
   3-Hydroxypentoyl-CoA <=> H2O + Pent-2-enoyl-CoA  (cytosol)
   Genes: WP_079218255.1 or WP_079218367.1

43. 3-hydroxyacyl-CoA dehydrogenase (3-oxotetradecanoyl-CoA) (HACD6), EC 1.1.1.211, 1.1.1.35
   3-Oxotetradecanoyl-CoA + H+ + Nicotinamide adenine dinucleotide - reduced <=> (S)-3-Hydroxytetradecanoyl-CoA + Nicotinamide adenine dinucleotide  (cytosol)
   Genes: WP_079217198.1

44. 3-hydroxyacyl-CoA dehydrogenase (3-oxotetradecanoyl-CoA) (HACD6i), EC 1.1.1.211, 1.1.1.35
   (S)-3-Hydroxytetradecanoyl-CoA + Nicotinamide adenine dinucleotide => 3-Oxotetradecanoyl-CoA + H+ + Nicotinamide adenine dinucleotide - reduced  (cytosol)
   Genes: WP_079216194.1

45. 3-hydroxyacyl-CoA dehydrogenase (3-oxooctadecanoyl-CoA), peroxisomal (HACD8), EC 1.1.1.35
   3-Oxooctadecanoyl-CoA + H+ + Nicotinamide adenine dinucleotide - reduced <=> (S)-3-Hydroxyoctadecanoyl-CoA + Nicotinamide adenine dinucleotide  (cytosol)

46. 3-hydroxyacyl-CoA dehydrogenase (3-oxooctadecanoyl-CoA) (HACD8i), EC 1.1.1.35
   (S)-3-Hydroxyoctadecanoyl-CoA + Nicotinamide adenine dinucleotide => 3-Oxooctadecanoyl-CoA + H+ + Nicotinamide adenine dinucleotide - reduced  (cytosol)
   Genes: WP_079218255.1

Genes: WP_079217197.1, WP_079217203.1, WP_079217610.1, WP_079219327.1, WP_077236336.1, WP_079215405.1, WP_079217055.1, WP_079217054.1, WP_079214558.1, WP_079218538.1, WP_079217199.1, WP_079214560.1, WP_079218367.1, WP_079218255.1, WP_079214803.1, WP_079216194.1, WP_079217198.1